One subsystem of 2702.103 (emmamglass/bacterialvaginosis_interactions), a genome-scale metabolic model of Gardnerella vaginalis: 32 reactions and 35 genes.
The model file names no subsystems; reactions are grouped by the subsystem or pathway that their identifiers have in BiGG, VMH, KEGG or MetaCyc, so a group may be only a fragment of its pathway.
Gene identifiers with a prefix, such as gvg:HMPREF0421_20758, appear to be sequence matches in KEGG and can belong to other species.

1. CARBPSYN-RXN, EC 6.3.5.5
   H2CO3 + H2O + 2 ATP + L-Glutamine => Carbamoylphosphate + 2 ADP + Phosphate + L-Glutamate + 2 H+  (cytosol)
   Genes: haxi:HAALTHF_04080n or gvg:HMPREF0421_20758 or gvg:HMPREF0421_20757

2. ASPCARBTRANS-RXN, EC 2.1.3.2
   L-Aspartate + Carbamoylphosphate => Phosphate + H+ + N-Carbamoyl-L-aspartate  (cytosol)
   Genes: gvg:HMPREF0421_20748

3. Dihydroorotase, EC 3.5.2.3
   N-Carbamoyl-L-aspartate + H+ <=> S-Dihydroorotate + H2O  (cytosol)
   Genes: gvg:HMPREF0421_20749

4. (S)-dihydroorotate:quinone oxidoreductase, EC 1.3.5.2
   Chinone + S-Dihydroorotate <=> Quinol + Orotate  (cytosol)
   Genes: gvh:HMPREF9231_1161

5. OPRT, EC 2.4.2.10
   Orotidylic acid + PPi + H+ <=> Orotate + PRPP  (cytosol)
   Genes: ops:A8A54_02850 or gvh:HMPREF9231_0811 or bla:BLA_0674

6. UMP diphosphorylase, EC 2.4.2.9
   Uracil + PRPP => UMP + PPi + H+  (cytosol)
   Genes: gvg:HMPREF0421_20089

7. Ump Kinase, EC 2.7.4.14, 2.7.4.22, 2.7.4.4
   ATP + H+ + UMP <=> ADP + UDP  (cytosol)
   Genes: ske:Sked_19860 or gvg:HMPREF0421_20809

8. dTTP:uridine 5'-phosphotransferase, EC 2.7.1.48
   Uridine + TTP <=> H+ + UMP + dTDP  (cytosol)

9. dUTP:uridine 5'-phosphotransferase, EC 2.7.1.48
   Uridine + dUTP <=> H+ + UMP + dUDP  (cytosol)

10. 2'-Deoxyuridine 5'-diphosphate:oxidized-thioredoxin, EC 1.17.4.1
   UDP + trdrd <=> dUDP + H2O + trdox  (cytosol)
   Genes: gvg:HMPREF0421_21333 or mev:Metev_0772 or gvg:HMPREF0421_21332

11. ATP:dUMP phosphotransferase, EC 2.7.4.4, 2.7.4.9
   ATP + H+ + dUMP <=> ADP + dUDP  (cytosol)
   Genes: gvh:HMPREF9231_1283

12. Thioredoxin Reductase (Nadph), EC 1.6.4.5, 1.8.1.9
   trdox + NADPH + H+ <=> trdrd + NADP  (cytosol)
   Genes: gvg:HMPREF0421_20118 or cmr:Cycma_1744 or tsm:ASU32_13775 or tvo:TVG1183005

13. 2'-Deoxycytidine diphosphate:oxidized-thioredoxin 2'-oxidoreductase, EC 1.17.4.1
   CDP + trdrd <=> dCDP + H2O + trdox  (cytosol)
   Genes: gvg:HMPREF0421_21333 or mev:Metev_0772 or gvg:HMPREF0421_21332

14. Cytidylate Kinase, EC 2.7.4.14, 2.7.4.25
   dCMP + ATP + H+ <=> ADP + dCDP  (cytosol)
   Genes: ske:Sked_19860

15. Thymidylate Kinase, EC 2.7.4.12, 2.7.4.13, 2.7.4.9
   dTMP + ATP + H+ <=> dTDP + ADP  (cytosol)
   Genes: gvh:HMPREF9231_1283

16. (S)-Dihydroorotate:Nad+ Oxidoreductase, EC 1.3.1.14, 1.3.3.2
   NAD + S-Dihydroorotate <=> NADH + H+ + Orotate  (cytosol)
   Genes: gvg:HMPREF0421_20752

17. Cytidine-5'-Monophosphate Phosphoribohydrolase, EC 3.2.2.10
   CMP + H2O <=> Cytosine + alpha-D-Ribose 5-phosphate  (cytosol)
   Genes: prag:EKN56_03970

18. ATP:pseudouridine 5'-phosphotransferase, EC 2.7.1.83
   Pseudouridine + ATP <=> Pseudouridine 5'-phosphate + ADP + H+  (cytosol)
   Genes: gvg:HMPREF0421_21148

19. Deoxycytidine aminohydrolase, EC 3.5.4.14, 3.5.4.5
   Deoxycytidine + H2O + H+ <=> Deoxyuridine + NH3  (cytosol)
   Genes: gva:HMPREF0424_0498

20. deoxyuridine:orthophosphate 2-deoxy-D-ribosyltransferase, EC 2.4.2.1, 2.4.2.23, 2.4.2.3
   Phosphate + Deoxyuridine <=> deoxyribose-1-phosphate + Uracil  (cytosol)
   Genes: psyt:DSAG12_03462

21. Uridine:Phosphate Alpha-D-Ribosyltransferase, EC 2.4.2.2, 2.4.2.3
   Phosphate + Uridine <=> Uracil + Ribose 1-phosphate  (cytosol)
   Genes: psyt:DSAG12_03462

22. Cytidine Deaminase, EC 3.5.4.5
   Cytidine + H2O + H+ <=> Uridine + NH3  (cytosol)
   Genes: gva:HMPREF0424_0498

23. Cytidylate Kinase, EC 2.7.4.14, 2.7.4.25
   ATP + CMP + H+ <=> ADP + CDP  (cytosol)
   Genes: ske:Sked_19860

24. P1,P4-Bis(5'-Uridyl)-Tetraphosphate Uridylohydrolase, EC 3.6.1.17
   UppppU + H2O => UTP + H+ + UMP  (cytosol)
   Genes: pas:Pars_2202

25. CTP synthase, EC 6.3.4.2
   H2O + ATP + L-Glutamine + UTP => ADP + Phosphate + L-Glutamate + CTP + 2 H+  (cytosol)
   Genes: gvh:HMPREF9231_0452

26. CTP aminohydrolase, EC 3.5.4.13
   H2O + CTP + H+ <=> NH3 + UTP  (cytosol)
   Genes: gvh:HMPREF9231_0072

27. Utp:Ammonia Ligase (Adp-Forming), EC 6.3.4.2
   ATP + NH3 + UTP => ADP + Phosphate + CTP + 2 H+  (cytosol)
   Genes: gvh:HMPREF9231_0452

28. UTP:cytidine 5'-phosphotransferase, EC 2.7.1.48
   UTP + Cytidine <=> UDP + CMP + H+  (cytosol)

29. Dctp Deaminase, EC 3.5.4.13
   dCTP + H2O + H+ <=> NH3 + dUTP  (cytosol)
   Genes: gvh:HMPREF9231_0072

30. Dutp Pyrophosphatase, EC 3.6.1.19, 3.6.1.23
   dUTP + H2O => dUMP + PPi + 2 H+  (cytosol)
   Genes: gvh:HMPREF9231_1158 or cst:CLOST_0588 or hadh:FRZ61_49710 or gvg:HMPREF0421_20624

31. 5,10-Methylenetetrahydrofolate:dUMP C-methyltransferase, EC 2.1.1.45
   5-10-Methylenetetrahydrofolate + dUMP => dTMP + Dihydrofolate  (cytosol)
   Genes: gvg:HMPREF0421_20547

32. ODCase, EC 4.1.1.23
   H+ + Orotidylic acid => CO2 + UMP  (cytosol)
   Genes: gvh:HMPREF9231_0805 or gvg:HMPREF0421_20750

Subsystem: Pyrimidine metabolism